Cardiolipin Biosynthesis CL(22:6(4Z,7Z,10Z,13Z,16Z,19Z)/18:0/18:1(9Z)/18:4(6Z,9Z,12Z,15Z)) (SMP0239293)

Organism: Homo sapiens
Category: Metabolite Pathway / Metabolic

Summary
Cardiolipin (CL) is an important component of the inner mitochondrial membrane where it constitutes about 20% of the total lipid composition. It is essential for the optimal function of numerous enzymes that are involved in mitochondrial energy metabolism (Wikipedia). Cardiolipin biosynthesis occurs mainly in the mitochondria, but there also exists an alternative synthesis route for CDP-diacylglycerol that takes place in the endoplasmic reticulum. This second route may supplement this pathway. All membrane-localized enzymes are coloured dark green in the image. First, dihydroxyacetone phosphate (or glycerone phosphate) from glycolysis is used by the cytosolic enzyme glycerol-3-phosphate dehydrogenase [NAD(+)] to synthesize sn-glycerol 3-phosphate. Second, the mitochondrial outer membrane enzyme glycerol-3-phosphate acyltransferase esterifies an acyl-group to the sn-1 position of sn-glycerol 3-phosphate to form 1-acyl-sn-glycerol 3-phosphate (lysophosphatidic acid or LPA). Third, the enzyme 1-acyl-sn-glycerol-3-phosphate acyltransferase converts LPA into phosphatidic acid (PA or 1,2-diacyl-sn-glycerol 3-phosphate) by esterifying an acyl-group to the sn-2 position of the glycerol backbone. PA is then transferred to the inner mitochondrial membrane to continue cardiolipin synthesis. Fourth, magnesium-dependent phosphatidate cytidylyltransferase catalyzes the conversion of PA into CDP-diacylglycerol. Fifth, CDP-diacylglycerol--glycerol-3-phosphate 3-phosphatidyltransferase synthesizes phosphatidylglycerophosphate (PGP). Sixth, phosphatidylglycerophosphatase and protein-tyrosine phosphatase dephosphorylates PGP to form phosphatidylglycerol (PG). Last, cardiolipin synthase catalyzes the synthesis of cardiolipin by transferring a phosphatidyl group from a second CDP-diacylglycerol to PG. It requires a divalent metal cation cofactor.

Reactions among these elements
1. Dihydroxyacetone phosphate + NADH => Glycerol 3-phosphate + NAD; catalysed by Glycerol-3-phosphate dehydrogenase [NAD(+)], cytoplasmic (GPD1)
2. Docosahexaenoyl-CoA + Glycerol 3-phosphate => Coenzyme A + LysoPA(22:6(4Z,7Z,10Z,13Z,16Z,19Z)/0:0); catalysed by Glycerol-3-phosphate acyltransferase (GPAM)
3. LysoPA(22:6(4Z,7Z,10Z,13Z,16Z,19Z)/0:0) + Stearoyl-CoA => PA(22:6(4Z,7Z,10Z,13Z,16Z,19Z)/18:0) + Coenzyme A; catalysed by 1-Acyl-sn-glycerol-3-phosphate acyltransferase epsilon (AGPAT5)
4. Cytidine triphosphate + PA(22:6(4Z,7Z,10Z,13Z,16Z,19Z)/18:0) => Pyrophosphate + CDP-DG(22:6(4Z,7Z,10Z,13Z,16Z,19Z)/18:0); catalysed by Phosphatidate cytidylyltransferase 2 (CDS2)
5. CDP-DG(22:6(4Z,7Z,10Z,13Z,16Z,19Z)/18:0) + Glycerol 3-phosphate => PGP(22:6(4Z,7Z,10Z,13Z,16Z,19Z)/18:0) + Cytidine monophosphate; catalysed by CDP-diacylglycerol--glycerol-3-phosphate 3-phosphatidyltransferase, mitochondrial (PGS1)

Proteins
Glycerol-3-phosphate dehydrogenase [NAD(+)], cytoplasmic (GPD1, P21695); 1-Acyl-sn-glycerol-3-phosphate acyltransferase epsilon (AGPAT5, Q9NUQ2); Phosphatidate cytidylyltransferase 2 (CDS2, O95674); CDP-diacylglycerol--glycerol-3-phosphate 3-phosphatidyltransferase, mitochondrial (PGS1, Q32NB8); Phosphatidylglycerophosphatase and protein-tyrosine phosphatase 1 (PTPMT1, Q8WUK0); Cardiolipin synthase (CRLS1, Q9UJA2); Glycerol-3-phosphate acyltransferase

Genes in the diagram
GPAM

Metabolites
CDP-DG(22:6(4Z,7Z,10Z,13Z,16Z,19Z)/18:0); Coenzyme A; Cytidine monophosphate; Cytidine triphosphate; Dihydroxyacetone phosphate; Docosahexaenoyl-CoA; Glycerol 3-phosphate; Hydrogen Ion; LysoPA(22:6(4Z,7Z,10Z,13Z,16Z,19Z)/0:0); NAD; NADH; PA(22:6(4Z,7Z,10Z,13Z,16Z,19Z)/18:0); PG(16:0/16:0); PGP(22:6(4Z,7Z,10Z,13Z,16Z,19Z)/18:0); Phosphate; Pyrophosphate; Stearoyl-CoA; Water

References
PMID 16678169, PMID 21173190, PMID 22409430, PMID 16460752, PMID 24549054, PMID 7772607, PMID 14702039, PMID 17974005